One subsystem of ReconX (opencobra/cobratoolbox), a genome-scale metabolic model of an organism or community that the file does not name: 11 reactions and 22 genes.

1. 2 HydroxybutyrateNAD oxidoreductase, EC 1.1.1.27
   2-Hydroxybutyrate + NAD+ <=> H+ + 2-oxobutanoate + NADH  (cytosol)
   Genes: '(92483.1) or (3948.2) or (55293.1) or (3945.1 and 3939.1) or (3939.1) or (160287.1) or (3945.1) or (3948.1)'
   Evidence: PMID 10108, 21765

2. 3-hydroxypropionate dehydrogenase, EC 1.1.1.59
   NAD+ + 3-hydroxypropionate <=> H+ + NADH + 3-oxopropanoate  (cytosol)
   Genes: ''
   Evidence: PMID 4507604

3. Acetoacetyl-CoA:acetate CoA-transferase, EC 6.2.1.16, 2.8.3.8
   ATP(4-) + CoA + acetoacetate <=> Acetoacetyl-CoA + AMP + diphosphate(3-)  (cytosol)
   Genes: '65985.1'
   Evidence: PMID 12623130
   Note: also EC 2.8.3.8 NCD

4. Acetate-CoA ligase (ADP-forming), EC 6.2.1.13
   ATP(4-) + CoA + propionate => ADP + phosphate + Propanoyl-CoA  (cytosol)
   Genes: '(55902.1) or (55902.2)'
   Evidence: PMID 10843999
   Note: JLR- also acts on propanoate

5. 2-methylcitrate synthase, EC 2.3.3.5
   H2O + Propanoyl-CoA + oxaloacetate(2-) => H+ + 2-methylcitrate(3-) + CoA  (cytosol)
   Genes: ''
   Evidence: PMID 426765, 4507604
   Note: NCD new EC is 2.3.3.5 - NCD

6. Acetate-CoA ligase (AMP-forming), EC 6.2.1.17
   CoA + ATP(4-) + propionate => Propanoyl-CoA + AMP + diphosphate(3-)  (mitochondrion)
   Genes: '84532.1'
   Evidence: PMID 11150295
   Note: TDV-mitochondrial version JLR- also acts on propanoate AMF- made reaction to create AMP not ADP and changed EC

7. Propanoyl-CoA:(acceptor) 2,3-oxidoreductase, EC 1.3.99.3
   Propanoyl-CoA + FAD => FADH2 + Propenoyl-CoA  (mitochondrion)
   Genes: '(80724.1) or (27034.1) or (36.1) or (35.1) or (84129.1) or (34.1) or (28976.1)'
   Evidence: PMID 12359132, 12359260, 15560374, 2565344, 3035565, 7698750, 8276399

8. Acetyl-CoA synthase (propionate), EC 6.2.1.16
   ATP(4-) + CoA + propionate => AMP + diphosphate(3-) + Propanoyl-CoA  (cytosol)
   Genes: '(55902.1) or (65985.1) or (55902.2)'
   Evidence: PMID 10843999, 12623130

9. Acetoacetate decarboxylation (irreversible), mitochondrial, EC 4.1.1.4
   H+ + acetoacetate => CO2 + Acetone  (mitochondrion)
   Genes: ''
   Note: TDV (Voet & Voet pg 581) Non-enzymatic decarboxylation; spontaneous reaction added "m" suffix - NCD

10. 2-methylisocitrate dehydratase, EC 4.2.1.99
   H2O + cis-2-Methylaconitate <=> methylisocitrate  (cytosol)
   Genes: ''
   Evidence: PMID 7675781, 856801

11. Methylmalonate-semialdehyde dehydrogenase (acylating), EC 1.2.1.27, 1.2.1.18
   CoA + NAD+ + 3-oxopropanoate => CO2 + NADH + Acetyl-CoA  (mitochondrion)
   Genes: '4329.1'
   Evidence: PMID 10947204, 1527093, 6418146
   Note: also EC 1.2.1.18 - NCD

Genes: ', 92483.1, 3948.2, 55293.1, 3945.1, 3939.1, 160287.1, 3948.1, '', '65985.1', 55902.1, 55902.2, '84532.1', 65985.1, '4329.1', 80724.1, 27034.1, 36.1, 35.1, 84129.1, 34.1, 28976.1

Subsystem: Propanoate Metabolism